One subsystem of The Consensus Genome-Scale Metabolic Model of Yeast (hongzhonglu/digital_cell_course), a genome-scale metabolic model of Saccharomyces cerevisiae S288C: 19 reactions and 15 genes.

1. 3-methyl-2-oxobutanoate decarboxylase, EC 4.1.1.-, 4.1.1.1, 4.1.1.43, 4.1.1.74
   3-methyl-2-oxobutanoate + H+ → CO2 + isobutyraldehyde  (cytoplasm)
   Genes: PDC6 [YGR087C] or PDC1 [YLR044C] or PDC5 [YLR134W]
   Evidence: PMID 12902239
   MetaNetX MNXR94922

2. aldehyde dehydrogenase (isobutyl alcohol, NAD), EC 1.1.1.-, 1.1.1.1, 1.1.1.284
   H+ + isobutyraldehyde + NADH → isobutanol + NAD  (cytoplasm)
   Genes: ADH5 [YBR145W] or SFA1 [YDL168W] or ADH1 [YOL086C]
   Evidence: PMID 12702265
   MetaNetX MNXR95718

3. alcohol acetyltransferase (isobutyl alcohol), EC 2.3.1.84
   acetyl-CoA + isobutanol → CoA + isobutyl acetate  (cytoplasm)
   Genes: ATF2 [YGR177C] or ATF1 [YOR377W]
   Evidence: PMID 12957907
   MetaNetX MNXR102166

4. isobutyl acetate-hydrolyzing esterase, EC 3.1.-.-
   H2O + isobutyl acetate → acetate + H+ + isobutanol  (cytoplasm)
   Genes: IAH1 [YOR126C]
   Evidence: PMID 10855721
   MetaNetX MNXR95263

5. aldehyde dehydrogenase (isobutyl alcohol, NADP), EC 1.1.1.2
   H+ + isobutyraldehyde + NADPH → isobutanol + NADP(+)  (cytoplasm)
   Genes: ADH7 [YCR105W] or ADH6 [YMR318C]
   Evidence: PMID 11742541, 12423374
   MetaNetX MNXR95719

6. 3-methyl-2-oxopentanoate decarboxylase, EC 4.1.1.-, 4.1.1.1, 4.1.1.43, 4.1.1.74
   (S)-3-methyl-2-oxopentanoate + H+ → 2-methylbutanal + CO2  (cytoplasm)
   Genes: THI3 [YDL080C] or PDC6 [YGR087C] or PDC1 [YLR044C] or PDC5 [YLR134W]
   Evidence: PMID 12902239
   KEGG R03894; MetaNetX MNXR94925

7. aldehyde dehydrogenase (2-methylbutanol, NAD), EC 1.1.1.-, 1.1.1.1, 1.1.1.284
   2-methylbutanal + H+ + NADH → 2-methylbutanol + NAD  (cytoplasm)
   Genes: ADH5 [YBR145W] or SFA1 [YDL168W] or ADH1 [YOL086C]
   Evidence: PMID 12702265
   MetaNetX MNXR95716

8. alcohol acetyltransferase (2-methylbutanol), EC 2.3.1.84
   2-methylbutanol + acetyl-CoA → 2-methylbutyl acetate + CoA  (cytoplasm)
   Genes: ATF2 [YGR177C] or ATF1 [YOR377W]
   Evidence: PMID 12957907
   MetaNetX MNXR102165

9. aldehyde dehydrogenase (2-methylbutanol, NADP), EC 1.1.1.-, 1.1.1.2
   2-methylbutanal + H+ + NADPH → 2-methylbutanol + NADP(+)  (cytoplasm)
   Genes: ADH7 [YCR105W] or YPR1 [YDR368W] or ADH6 [YMR318C]
   Evidence: PMID 12210903, 12423374
   MetaNetX MNXR95717

10. alcohol acetyltransferase (phenylethanol alcohol), EC 2.3.1.84
   2-phenylethanol + acetyl-CoA → CoA + phenethyl acetate  (cytoplasm)
   Genes: ATF2 [YGR177C] or ATF1 [YOR377W]
   Evidence: PMID 12957907
   MetaNetX MNXR102167

11. aldehyde dehydrogenase (2-methylbutanol, NAD), EC 1.1.1.1
   2-methylbutanal + H+ + NADH → 2-methylbutanol + NAD  (mitochondrion)
   Genes: ADH4 [YGL256W] or ADH3 [YMR083W]
   Evidence: PMID 12499363
   MetaNetX MNXR95716

12. aldehyde dehydrogenase (isoamyl alcohol, NAD), EC 1.1.1.-, 1.1.1.1, 1.1.1.284
   3-methylbutanal + H+ + NADH → isoamylol + NAD  (cytoplasm)
   Genes: ADH5 [YBR145W] or SFA1 [YDL168W] or ADH1 [YOL086C]
   Evidence: PMID 12702265
   KEGG R05685; MetaNetX MNXR138038
   Note: MetaNetX ID curated (PR #220)

13. alcohol acetyltransferase (isoamyl alcohol), EC 2.3.1.84
   acetyl-CoA + isoamylol → CoA + isoamyl acetate  (cytoplasm)
   Genes: ATF2 [YGR177C] or ATF1 [YOR377W]
   Evidence: PMID 12957907
   MetaNetX MNXR102164

14. isoamyl acetate-hydrolyzing esterase, EC 3.1.-.-
   H2O + isoamyl acetate → acetate + H+ + isoamylol  (cytoplasm)
   Genes: IAH1 [YOR126C]
   Evidence: PMID 10855721
   MetaNetX MNXR95262

15. aldehyde dehydrogenase (isoamyl alcohol, NAD), EC 1.1.1.1
   3-methylbutanal + H+ + NADH → isoamylol + NAD  (mitochondrion)
   Genes: ADH4 [YGL256W] or ADH3 [YMR083W]
   Evidence: PMID 12499363
   KEGG R05685; MetaNetX MNXR138038
   Note: MetaNetX ID curated (PR #220)

16. aldehyde dehydrogenase (isoamyl alcohol, NADP), EC 1.1.1.2
   3-methylbutanal + H+ + NADPH → isoamylol + NADP(+)  (cytoplasm)
   Genes: ADH7 [YCR105W] or ADH6 [YMR318C]
   Evidence: PMID 11742541, 12423374
   KEGG R05686; MetaNetX MNXR138039
   Note: MetaNetX ID curated (PR #220)

17. aldehyde dehydrogenase (isobutyl alcohol, NAD), EC 1.1.1.1
   H+ + isobutyraldehyde + NADH → isobutanol + NAD  (mitochondrion)
   Genes: ADH4 [YGL256W] or ADH3 [YMR083W]
   Evidence: PMID 12499363
   MetaNetX MNXR95718

18. alcohol acetyltransferase (ethanol), EC 2.3.1.84
   acetyl-CoA + ethanol → CoA + ethyl acetate  (cytoplasm)
   Genes: ATF2 [YGR177C] or ATF1 [YOR377W]
   Evidence: PMID 12957907
   MetaNetX MNXR117501

19. ethyl acetate-hydrolyzing esterase, EC 3.1.-.-
   ethyl acetate + H2O → acetate + ethanol + H+  (cytoplasm)
   Genes: IAH1 [YOR126C]
   Evidence: PMID 10855721
   MetaNetX MNXR121010

Subsystem: Complex alcohol metabolism